Path2Models BMID000000140973: Nicotinate and nicotinamide metabolism
Organism: Allochromatium vinosum (strain ATCC 17899 / DSM 180 / NBRC 103801 / D)
15 reactions and 23 genes.
The model assigns no subsystems; reactions are grouped by the KEGG pathway of their KEGG reaction, so a group may be only a fragment of its pathway. Arrows are two-way because the pipeline did not curate directions.

1. L-aspartate:oxygen oxidoreductase (MNXR55085_i), EC 1.4.3.16
   H(+) + hydrogen peroxide + Iminoaspartate ⇌ dioxygen + L-aspartate(1-)  (intracellular)
   Genes: Alvin_1727 or MetaCyc_GCJK_1754_MONOMER
   KEGG R00481

2. L-aspartate:NADP+ oxidoreductase (deaminating) (MNXR60407_i), EC 1.4.1.21
   H(+) + H(+) + Iminoaspartate + NADPH ⇌ L-aspartate(1-) + NADP(+)  (intracellular)
   Genes: Alvin_1727
   KEGG R07407

3. L-aspartate:NAD+ oxidoreductase (deaminating) (MNXR55081_i), EC 1.4.1.21
   H(+) + H(+) + NADH(2-) + Iminoaspartate ⇌ L-aspartate(1-) + NAD(+)  (intracellular)
   Genes: Alvin_1727
   KEGG R07410

4. Deamido-NAD+:L-glutamine amido-ligase (AMP-forming) (MNXR33034_i), EC 6.3.1.5, 6.3.5.1
   H2O + ATP + deamido-NAD(2-) + L-glutamine zwitterion ⇌ H(+) + diphosphate(3-) + AMP + NAD(+) + L-glutamate  (intracellular)
   Genes: Alvin_0792 or MetaCyc_GCJK_803_MONOMER
   KEGG R00257

5. ATP:nicotinamide-nucleotide adenylyltransferase (MNXR3827_i), EC 2.7.7.1, 2.7.7.18
   H(+) + ATP + beta-nicotinamide D-ribonucleotide ⇌ diphosphate(3-) + NAD(+)  (intracellular)
   Genes: Alvin_2147
   KEGG R00137

6. ATP:NAD+ 2'-phosphotransferase (MNXR3759_i), EC 2.7.1.23
   H(+) + NADP(+) + ADP ⇌ ATP + NAD(+)  (intracellular)
   Genes: Alvin_1383 or Alvin_0834 or Alvin_0835 or Alvin_0836 or Alvin_2508 or MetaCyc_GCJK_1401_MONOMER
   KEGG R00104

7. NADPH:NAD+ oxidoreductase (MNXR3771_i), EC 1.6.1.1, 1.6.1.2
   NADPH + NAD(+) ⇌ NADH(2-) + NADP(+)  (intracellular)
   Genes: Alvin_2508 or Alvin_0834 or Alvin_0835 or Alvin_0836 or Alvin_1383 or MetaCyc_GCJK_846_MONOMER or MetaCyc_GCJK_845_MONOMER or MetaCyc_GCJK_847_MONOMER
   KEGG R00112

8. NADP+ 2'-phosphohydrolase (MNXR3767_i), EC 3.1.3.-
   H2O + NADP(+) ⇌ NAD(+) + phosphate  (intracellular)
   KEGG R00118

9. deamido-NAD+:ammonia ligase (AMP-forming) (MNXR3769_i), EC 6.3.1.5, 6.3.5.1
   H(+) + diphosphate(3-) + AMP + NAD(+) ⇌ NH4(+) + ATP + deamido-NAD(2-)  (intracellular)
   Genes: Alvin_0792 or MetaCyc_GCJK_803_MONOMER
   KEGG R00189

10. ATP:nicotinamide-nucleotide adenylyltransferase (MNXR3836_i), EC 2.7.7.1, 2.7.7.18
   H(+) + nicotinate beta-D-ribonucleotide + ATP ⇌ diphosphate(3-) + deamido-NAD(2-)  (intracellular)
   Genes: Alvin_2147 or MetaCyc_GCJK_2190_MONOMER
   KEGG R03005

11. Nicotinate-nucleotide:pyrophosphate phosphoribosyltransferase (carboxylating) (MNXR55770_i), EC 2.4.2.19
   2 H(+) + 5-phosphoribosyl diphosphate + quinolinate(2-) ⇌ diphosphate(3-) + CO(2) + nicotinate beta-D-ribonucleotide  (intracellular)
   Genes: Alvin_0350 or MetaCyc_GCJK_357_MONOMER
   KEGG R03348

12. Nicotinate D-ribonucleotide phosphohydrolase (MNXR3870_i), EC 3.1.3.5
   nicotinate beta-D-ribonucleotide + H2O ⇌ beta-D-ribosylnicotinate + phosphate  (intracellular)
   Genes: Alvin_0184 or Alvin_0777
   KEGG R03346

13. NAD+ phosphohydrolase (MNXR3745_i), EC 3.6.1.22, 3.6.1.9, 6.5.1.2
   H2O + NAD(+) ⇌ 2 H(+) + AMP + beta-nicotinamide D-ribonucleotide  (intracellular)
   Genes: MetaCyc_GCJK_764_MONOMER
   KEGG R00103

14. Nicotinamide ribonucleotide phosphohydrolase (MNXR15016_i), EC 3.1.3.5
   H2O + beta-nicotinamide D-ribonucleotide ⇌ beta-nicotinamide D-riboside + phosphate  (intracellular)
   Genes: Alvin_0184 or Alvin_0777 or MetaCyc_GCJK_191_MONOMER
   KEGG R02323

15. glycerone phosphate:iminosuccinate alkyltransferase (cyclizing) (MNXR55871_i), EC 2.5.1.72
   Iminoaspartate + glycerone phosphate ⇌ 2 H2O + quinolinate(2-) + phosphate  (intracellular)
   Genes: Alvin_1096 or MetaCyc_GCJK_1112_MONOMER
   KEGG R04292